4 hydroxyphenylacetate catabolism in an organism or community that the file does not name
Subsystem of SRR9220164.asm1 (Gibbons-Lab/2021_microbiome_course_data), a genome-scale metabolic model of an organism or community that the file does not name. It holds 9 reactions and 6 genes.
The model file names no subsystems; reactions are grouped by the subsystem or pathway that their identifiers have in BiGG, VMH, KEGG or MetaCyc, so a group may be only a fragment of its pathway.

- 4 Hydroxyphenylacetic acid C8H8O3 + H+ + Nicotinamide adenine dinucleotide - reduced + O2 → 3-4-Dihydroxyphenylacetate + H2O + Nicotinamide adenine dinucleotide in the cytosol. 4 hydroxyphenylacetate 3 monooxygenase nadh (EC 1.14.14.9), encoded by k141_237_127. Rhea 16681, 16682; KEGG R02698; MetaNetX MNXR137947.
- 3-4-Dihydroxyphenylacetate + O2 → 2-Hydroxy-5-carboxymethylmuconate-Semialdehyde + H+ in the cytosol. 3 4 dihydroxyphenylacetate 2 3 dioxygenase (EC 1.13.11.15), no gene assigned. Rhea 15633, 15634; KEGG R03303; MetaNetX MNXR94835.
- 2-Hydroxy-5-carboxymethylmuconate-Semialdehyde + H2O + Nicotinamide adenine dinucleotide → 5-Carboxymethyl-2-hydroxymuconate + 2 H+ + Nicotinamide adenine dinucleotide - reduced in the cytosol. 4 carboxy 2 hydroxymuconate 6 semialdehyde dehydrogenase (EC 1.1.1.312, 1.2.1.60), encoded by k141_254_4 or k141_95_54. Rhea 15681, 15682; KEGG R04418; MetaNetX MNXR94997.
- 5-Carboxymethyl-2-hydroxymuconate → 5-Carboxy-2-oxohept-3-enedioate in the cytosol. 5 carboxymethyl 2 hydroxymuconate delta isomerase (EC 5.3.3.10), no gene assigned. KEGG R04379; MetaNetX MNXR142618.
- 5-Carboxy-2-oxohept-3-enedioate + H+ → 2-Hydroxyhepta-2-4-dienedioate + CO2 in the cytosol. 5 carboxy 2 oxohept 3 enedioate decarboxylation, encoded by k141_18_11. MetaNetX MNXR142617.
- 2-Hydroxyhepta-2-4-dienedioate + H2O → 4-Hydroxy-2-ketopimelate in the cytosol. 2hh24dd hydratase, encoded by k141_236_9. MetaNetX MNXR94799.
- 4-Hydroxy-2-ketopimelate → Pyruvate + Succinic semialdehyde in the cytosol. 4h2kpi Lyase (EC 4.1.2.52), encoded by k141_119_60. Rhea 25788, 25789; KEGG R01645; MetaNetX MNXR95000.
- 4-Hydroxyphenylacetate + H+ + Nicotinamide adenine dinucleotide - reduced + O2 → 3-4-Dihydroxyphenylacetate + H2O + Nicotinamide adenine dinucleotide in the cytosol. 4 hydroxyphenylacetate 3 monooxygenase nadh (EC 1.14.14.9), encoded by k141_237_127. MetaNetX MNXR95019.
- 3-4-Dihydroxyphenylacetate + O2 → 2-Hydroxy-5-carboxymethylmuconate-Semialdehyde + H+ in the cytosol. 3 4 dihydroxyphenylacetate 2 3 dioxygenase (EC 1.13.11.15), no gene assigned. Rhea 15633, 15634; KEGG R03303; MetaNetX MNXR94835.